Citrate cycle (TCA cycle) in [Ruminococcus] lactaris ATCC 29176
Subsystem of . (ModelSEED/MicrobiomeNotebooks), a genome-scale metabolic model of [Ruminococcus] lactaris ATCC 29176. It holds 7 reactions and 6 genes.
The model file names no subsystems; reactions are grouped by the subsystem or pathway that their identifiers have in BiGG, VMH, KEGG or MetaCyc, so a group may be only a fragment of its pathway.

reaction | equation | compartment | EC | gene rule | PMID
rxn00799_c0: (S)-malate hydro-lyase (fumarate-forming) | L-Malate <=> H2O + Fumarate | cytosol | 4.2.1.2 | DOLMEB_12545 or DOLMEB_12550 | -
rxn01387_c0: Isocitrate:NADP+ oxidoreductase (decarboxylating) | NADP + Isocitrate <=> NADPH + H+ + Oxalosuccinate | cytosol | 1.1.1.42 | DOLMEB_06890 | -
rxn00199_c0: oxalosuccinate carboxy-lyase (2-oxoglutarate-forming) | H+ + Oxalosuccinate => CO2 + 2-Oxoglutarate | cytosol | 1.1.1.42, 4.1.1.- | DOLMEB_06890 | -
rxn01388_c0: isocitrate hydro-lyase (cis-aconitate-forming) | Isocitrate <=> H2O + cis-Aconitate | cytosol | 4.2.1.3 | DOLMEB_00865 | -
rxn00974_c0: citrate hydro-lyase (cis-aconitate-forming) | Citrate <=> H2O + cis-Aconitate | cytosol | 4.2.1.3, 4.2.1.4 | DOLMEB_00865 | -
rxn00256_c0: acetyl-CoA:oxaloacetate C-acetyltransferase (thioester-hydrolysing) | H2O + Acetyl-CoA + Oxaloacetate => CoA + H+ + Citrate | cytosol | 2.3.3.1, 2.3.3.16, 2.3.3.3 | DOLMEB_01250 or DOLMEB_11890 | -
rxn00285_c0: Succinate:CoA ligase (ADP-forming) | ATP + CoA + Succinate => ADP + Phosphate + Succinyl-CoA | cytosol | 6.2.1.5 | - | -